Pathway: Pentose and glucuronate interconversions - Streptococcus suis S735 (serotype 2)
KEGG pathway sup00040
Organism: Streptococcus suis S735 (serotype 2) (Prokaryotes > Bacteria > Bacilli > Streptococcus)
Projected from a reference pathway through KEGG orthologs, so not all of it need apply to this organism.
Class: Metabolism > Carbohydrate metabolism

## Reactions
- beta-D-Glucuronoside => D-Glucuronate. H2O + beta-D-Glucuronoside <=> D-Glucuronate + Alcohol (R01478, EC 3.2.1.31). Catalysed by beta-glucuronidase: YYK_04780.
- D-Glucose 1-phosphate => UDP-glucose. UTP + D-Glucose 1-phosphate <=> Diphosphate + UDP-glucose (R00289, EC 2.7.7.9). Catalysed by UTP--glucose-1-phosphate uridylyltransferase: YYK_08815.
- D-Glucuronate <=> D-Fructuronate (R01482, EC 5.3.1.12). Catalysed by glucuronate isomerase: YYK_04765.
- D-Mannonate <=> 2-Dehydro-3-deoxy-D-gluconate. D-Mannonate <=> 2-Dehydro-3-deoxy-D-gluconate + H2O (R05606, EC 4.2.1.8). Catalysed by mannonate dehydratase: YYK_04760.
- D-Galacturonate <=> D-Tagaturonate (R01983, EC 5.3.1.12). Catalysed by glucuronate isomerase: YYK_04765.
- 3-Dehydro-L-gulonate 6-phosphate => L-Xylulose 5-phosphate. 3-Dehydro-L-gulonate 6-phosphate + H+ <=> L-Xylulose 5-phosphate + CO2 (R07125, EC 4.1.1.85). Catalysed by 3-dehydro-L-gulonate-6-phosphate decarboxylase: ulaD (YYK_08900).
- D-Ribulose 5-phosphate <=> D-Xylulose 5-phosphate (R01529, EC 5.1.3.1). Catalysed by ribulose-phosphate 3-epimerase: YYK_08600.
- L-Ribulose 5-phosphate <=> L-Xylulose 5-phosphate (R03244, EC 5.1.3.22). Catalysed by L-ribulose-5-phosphate 3-epimerase: YYK_08895.
- L-Ribulose 5-phosphate <=> D-Xylulose 5-phosphate (R05850, EC 5.1.3.4). Catalysed by L-ribulose-5-phosphate 4-epimerase: araD (YYK_08890).
